AGORA2 Bifidobacterium animalis lactis DSM 10140: Pyrimidine synthesis
Organism: Bifidobacterium animalis lactis DSM 10140
8 reactions and 15 genes.

- 2 ATP + L-glutamine + H2O + Bicarbonate → 2 ADP + Carbamoyl phosphate + L-glutamate + 2 H+ + phosphate in the cytosol. Carbamoyl-Phosphate Synthase (Glutamine-Hydrolysing) (EC 6.3.5.5), encoded by 555970.3.633_4.peg or 555970.3.634_1.peg. Rhea 18636; KEGG R00575; MetaNetX MNXR96485.
- L-aspartate + Carbamoyl phosphate → N-Carbamoyl-L-aspartate + H+ + phosphate in the cytosol. aspartate carbamoyltransferase (EC 2.1.3.2), encoded by 555970.3.878_5.peg. Rhea 20016; KEGG R01397; MetaNetX MNXR96080.
- (S)-dihydroorotate + H2O ⇌ N-Carbamoyl-L-aspartate + H+ in the cytosol. Dihydroorotase (EC 3.5.2.3), encoded by 555970.3.876_6.peg. Rhea 24299; KEGG R01993; MetaNetX MNXR97428.
- ATP + L-glutamine + H2O + UTP → ADP + CTP + L-glutamate + 2 H+ + phosphate in the cytosol. CTP Synthase (Glutamine) (EC 6.3.4.2), encoded by 555970.3.919_19.peg. Rhea 26429; KEGG R00573; MetaNetX MNXR96945.
- (S)-dihydroorotate + O2 → Hydrogen peroxide + Orotate in the cytosol. (S)-Dihydroorotateoxygen oxidoreductase (EC 1.3.3.1), encoded by 555970.12.peg.1371 or (555970.12.peg.887 and 555970.12.peg.886). MetaNetX MNXR1569.
- Orotate + 5-Phospho-alpha-D-ribose 1-diphosphate → Orotidine 5-phosphate + Diphosphate in the cytosol. Orotidine-5-phosphate pyrophosphate phosphoribosyltransferase (EC 2.4.2.10), encoded by 555970.3.872_13.peg. MetaNetX MNXR69599.
- H+ + Orotidine 5-phosphate → CO2 + UMP in the cytosol. Orotidine-5-Phosphate Decarboxylase (EC 4.1.1.23), encoded by 555970.3.635_14.peg or 555970.3.875_14.peg. Rhea 11599; KEGG R00965; MetaNetX MNXR102190.
- alpha-D-Ribose 5-phosphate + uracil ⇌ H2O + Pseudouridine 5-phosphate in the cytosol. yUMP synthetase (EC 4.2.1.70), encoded by (555970.12.peg.428 and 555970.12.peg.433) or (555970.12.peg.1246 and 555970.12.peg.826). MetaNetX MNXR70083.